Drug metabolism in Helicobacter pylori HP250BFii
Subsystem of AGORA2 Helicobacter pylori HP250BFii, a genome-scale metabolic model of Helicobacter pylori HP250BFii, version 2.01. It holds 4 reactions and 2 genes.
Reactions are grouped by the subsystem they have in other AGORA2 strains.

reaction | equation | compartment | EC | gene rule | PMID
CAP_NR: Chloramphenicol Microbiota nitroreduction | Chloramphenicol + H+ + NADPH <-> H2O + NADP+ + Nitrosochloramphenicol | cytoplasm | - | 1159072.3.1499.peg or 1159072.3.1500.peg | -
CCOuqpp: Cytochrome Cbb3 oxidase (Ubiquinol), periplasmatic | 4 H+ [cytoplasm] + 0.5 O2 [cytoplasm] + Ubiquinol-8 [cytoplasm] -> H2O [cytoplasm] + 4 H+ [periplasm] + Ubiquinone-8 [cytoplasm] | several | - | - | -
CZP_NR: Clonazepam Microbiota nitroreduction | Clonazepam + 3 H+ + 3 NADPH <-> 7-Aminoclonazepam + 2 H2O + 3 NADP+ | cytoplasm | - | 1159072.3.1499.peg or 1159072.3.1500.peg | -
NZP_NR: Nitrazepam Microbiota nitroreduction | 3 H+ + 3 NADPH + Nitrazepam, Benzalin, Neozepam <-> 7-Amino Nitrozepam + 2 H2O + 3 NADP+ | cytoplasm | - | 1159072.3.1499.peg or 1159072.3.1500.peg | -